Reactions with no subsystem in Homo sapiens (part 34 of 112)
Subsystem of Male whole body metabolic reconstruction, Harvey. (Digital-Metabolic-Twin-Centre/gpuGEM), a genome-scale metabolic model of Homo sapiens. It holds 29188 reactions and 1280 genes.

- Brain_h2o + Brain_leuktrC4 <=> Brain_glu_L + Brain_leuktrD4 in the endoplasmic reticulum. Brain_GGT5r, encoded by GGT5.
- Brain_Rtotalcoa + Brain_mag_hs => Brain_coa + Brain_dag_hs in the cytosol. Brain_MOGAT, encoded by MOGAT1 or MOGAT2.
- Brain_atp + Brain_coa + Brain_cit => Brain_adp + Brain_pi + Brain_accoa + Brain_oaa in the cytosol. Brain_ACITL, encoded by ACLY or ACLY.
- Brain_accoa + Brain_gam6p => Brain_h + Brain_coa + Brain_acgam6p in the cytosol. Brain_ACGAM6PSi, encoded by GNPNAT1.
- Brain_acgam6p <=> Brain_acgam1p in the cytosol. Brain_ACGAMPM, encoded by PGM3.
- Brain_h + Brain_acgam1p + Brain_utp => Brain_ppi + Brain_uacgam in the cytosol. Brain_UAGDP, encoded by UAP1 or UAP1L1.
- Brain_ppi + Brain_orot5p <=> Brain_orot + Brain_prpp in the cytosol. Brain_ORPT, encoded by UMPS.
- Brain_h + Brain_ncam + Brain_prpp => Brain_ppi + Brain_nmn in the cytosol. Brain_NMNS, encoded by NAMPT.
- Brain_h2o + Brain_nmn <=> Brain_nh4 + Brain_nicrnt in the cytosol. Brain_r0527, no gene assigned.
- Brain_h2o + Brain_cys_L <=> Brain_nh4 + Brain_h + Brain_pyr + Brain_HC00250 in the cytosol. Brain_r0193, encoded by CTH.
- Brain_h + Brain_ser_L + Brain_HC00250 => Brain_h2o + Brain_cys_L in the cytosol. Brain_r0210, encoded by CBS or LOC102724560.
- Brain_o2 + Brain_cys_L => 2 Brain_h + Brain_3sala in the cytosol. Brain_CYSO, encoded by CDO1.
- 2 Brain_h + Brain_3sala => Brain_co2 + Brain_hyptaur in the cytosol. Brain_3SALACBOXL, encoded by CSAD or GAD1 or GAD2 or GAD1.
- Brain_co2 + Brain_air <=> Brain_h + Brain_5aizc in the cytosol. Brain_AIRCr, encoded by PAICS.
- Brain_atp + Brain_asp_L + Brain_5aizc => Brain_h + Brain_adp + Brain_pi + Brain_25aics in the cytosol. Brain_PRASCS, encoded by PAICS.
- Brain_25aics => Brain_fum + Brain_aicar in the cytosol. Brain_ADSL2, encoded by ADSL or ADSL.
- Brain_h2o + Brain_fum <=> Brain_mal_L in the cytosol. Brain_FUM, encoded by FAH.
- Brain_nadp + Brain_mal_L => Brain_pyr + Brain_nadph + Brain_co2 in the cytosol. Brain_ME2, encoded by ME1.
- Brain_CE5626 <=> 2 Brain_h + Brain_co2 + Brain_CE5629 in the cytosol. Brain_RE1921C, no gene assigned.
- Brain_h2o + Brain_co2 <=> Brain_h + Brain_hco3 in the cytosol. Brain_H2CO3D, encoded by CA5A or CA5B.
- Brain_h + Brain_nadh + Brain_34dhmald <=> Brain_nad + Brain_34dhoxpeg in the cytosol. Brain_34DHOXPEGOX, encoded by ADH6 or ADH4 or (ADH1B and ADH1A) or ADH7 or (ADH1C and ADH1A) or ADH5 or ADHFE1 or (ADH1B and ADH1C).
- Brain_h2o + Brain_nad + Brain_34dhmald => 2 Brain_h + Brain_nadh + Brain_34dhoxmand in the cytosol. Brain_34DHXMANDACOX, encoded by ALDH3B1 or ALDH3A1 or ALDH1A3.
- Brain_h2o + Brain_nadp + Brain_34dhmald <=> 2 Brain_h + Brain_nadph + Brain_34dhoxmand in the cytosol. Brain_34DHXMANDACOX_NADP_, encoded by ALDH3B1 or ALDH3B2.
- Brain_amet + Brain_34dhoxmand <=> Brain_h + Brain_ahcys + Brain_3mox4hoxm in the cytosol. Brain_HMR_6755, encoded by COMT or LRTOMT.
- Brain_h2o + Brain_nadp + Brain_3m4hpga <=> 2 Brain_h + Brain_nadph + Brain_3mox4hoxm in the cytosol. Brain_3MOX4HOXPGALDOX_NADP_, encoded by ALDH3B2 or ALDH1A3 or ALDH3B1 or ALDH3A1.
- Brain_h2o + Brain_nadp + Brain_34dhpac <=> 2 Brain_h + Brain_nadph + Brain_34dhpha in the cytosol. Brain_34DHPLACOX_NADP_, encoded by ALDH3B2 or ALDH3B1 or ALDH3A1.
- Brain_h + Brain_nadph + Brain_3dsphgn => Brain_nadp + Brain_sphgn in the cytosol. Brain_3DSPHR, encoded by KDSR.
- Brain_h2o + Brain_nadp + Brain_acald => 2 Brain_h + Brain_nadph + Brain_ac in the cytosol. Brain_ALDD2y, encoded by ALDH9A1 or ALDH3B1 or ALDH3A1 or ALDH1A2 or ALDH1A2 or ALDH3B2 or ALDH1A2 or ALDH3A2 or ALDH1B1.
- Brain_h2o + Brain_C02712 <=> Brain_ac + Brain_met_L in the cytosol. Brain_RE2640C, encoded by ACY1.
- Brain_atp + Brain_coa + Brain_ac => Brain_accoa + Brain_amp + Brain_ppi in the cytosol. Brain_ACS, encoded by ACSS2 or AACS or ACSS2.
- Brain_accoa + Brain_chol <=> Brain_coa + Brain_ach in the cytosol. Brain_CHAT, encoded by CHAT or CHAT or CHAT or CHAT.
- Brain_atp + Brain_coa + Brain_Rtotal3 => Brain_amp + Brain_ppi + Brain_Rtotal3coa in the cytosol. Brain_R_group_phosphotase_3, no gene assigned.
- Brain_Rtotal3coa + Brain_dag_hs => Brain_coa + Brain_tag_hs in the cytosol. Brain_DGAT, encoded by DGAT1 or DGAT2.
- Brain_accoa + Brain_crn <=> Brain_coa + Brain_acrn in the cytosol. Brain_CSNATr, encoded by CRAT.
- Brain_atp + Brain_coa + Brain_elaid => Brain_amp + Brain_ppi + Brain_od2coa in the cytosol. Brain_FACOAL1813, encoded by ACSL1.
- Brain_h2o + Brain_h + Brain_amp => Brain_nh4 + Brain_imp in the cytosol. Brain_AMPDA, encoded by AMPD2 or AMPD1 or AMPD2 or AMPD3 or AMPD2.
- Brain_nh4 + Brain_nadp + Brain_imp <=> 2 Brain_h + Brain_nadph + Brain_gmp in the cytosol. Brain_r0276, encoded by GMPR2 or GMPR.
- Brain_atp + Brain_gmp <=> Brain_adp + Brain_gdp in the cytosol. Brain_GK1, encoded by GUK1.
- Brain_h2o + Brain_adp => Brain_h + Brain_pi + Brain_amp in the cytosol. Brain_r0028, encoded by ENTPD1 or ENTPD3 or ENTPD8.
- Brain_h2o + Brain_dnad <=> 2 Brain_h + Brain_amp + Brain_nicrnt in the cytosol. Brain_r0584, encoded by (ENPP3 and NUDT12) or (ENPP1 and NUDT12).
- Brain_h2o + Brain_dpcoa <=> 2 Brain_h + Brain_amp + Brain_pan4p in the cytosol. Brain_r0591, encoded by ENPP3 or ENPP1.
- Brain_atp + Brain_amp <=> 2 Brain_adp in the cytosol. Brain_ADK1, encoded by AK4 or AK4 or AK2 or AK2 or AK2 or AK4.
- Brain_atp + Brain_gdp <=> Brain_adp + Brain_gtp in the cytosol. Brain_NDPK1, encoded by (NME3) or (NME2 and NME1) or (NME6) or (NME7) or (NME7) or (NME2 and NME1).
- Brain_atp + Brain_dudp <=> Brain_adp + Brain_dutp in the cytosol. Brain_NDPK6, encoded by NME4 or NME6.
- Brain_atp + Brain_idp <=> Brain_adp + Brain_itp in the cytosol. Brain_NDPK9, encoded by (NME2 and NME1) or (NME1 and NME2).
- Brain_atp + Brain_3pg <=> Brain_adp + Brain_13dpg in the cytosol. Brain_PGK, encoded by PGK1 or MIA3 or PGK2.
- Brain_pi + Brain_nad + Brain_g3p <=> Brain_h + Brain_nadh + Brain_13dpg in the cytosol. Brain_GAPD, encoded by GAPDH or GAPDHS.
- Brain_h2o + Brain_13dpg => Brain_h + Brain_pi + Brain_3pg in the cytosol. Brain_ACYP, encoded by RWDD2A or ACYP2 or ACYP1 or ACYP1.
- Brain_nad + Brain_3pg => Brain_h + Brain_nadh + Brain_3php in the cytosol. Brain_PGCD, encoded by PHGDH.
- Brain_glu_L + Brain_3php => Brain_akg + Brain_pser_L in the cytosol. Brain_PSERT, encoded by PSAT1 or PSAT1.
- Brain_h + Brain_akg + Brain_3sala => Brain_glu_L + Brain_3snpyr in the cytosol. Brain_3SALATAi, encoded by GOT1.
- Brain_h2o + Brain_3snpyr => Brain_h + Brain_pyr + Brain_so3 in the cytosol. Brain_3SPYRSP, no gene assigned.
- Brain_h + Brain_34dhphe => Brain_co2 + Brain_dopa in the cytosol. Brain_3HLYTCL, encoded by DDC.
- Brain_h2o + Brain_o2 + Brain_dopa => Brain_h2o2 + Brain_nh4 + Brain_34dhpac in the cytosol. Brain_42A12BOOX, encoded by MAOB or AOC3 or AOC1 or AOC2 or AOC2 or MAOA.
- Brain_h2o2 + 2 Brain_gthrd => 2 Brain_h2o + Brain_gthox in the cytosol. Brain_GTHP, encoded by PRDX2 or PRDX1 or GPX2 or GPX1 or PRDX1 or GPX1 or PRDX1 or PRDX2 or GPX4 or PRDX2.
- Brain_nad + 2 Brain_gthrd <=> Brain_h + Brain_nadh + Brain_gthox in the cytosol. Brain_r0021, encoded by GSR.
- Brain_Lcystin + 2 Brain_gthrd <=> 2 Brain_cys_L + Brain_gthox in the cytosol. Brain_CYSGLTH, no gene assigned.
- Brain_akg + Brain_cys_L <=> Brain_glu_L + Brain_mercppyr in the cytosol. Brain_CYSTA, encoded by GOT1.
- Brain_akg + Brain_ala_L <=> Brain_pyr + Brain_glu_L in the cytosol. Brain_ALATA_L, encoded by GPT or GPT2.
- Brain_glu_L + Brain_leuktrE4 <=> Brain_h2o + Brain_leuktrF4 in the cytosol. Brain_GGT6, no gene assigned.
- Brain_h2o + Brain_nad + Brain_3mox4hpac <=> 2 Brain_h + Brain_nadh + Brain_homoval in the cytosol. Brain_3M4HDXPAC, encoded by ALDH3A1 or ALDH3B1 or ALDH3B2 or ALDH1A3.
- Brain_h + Brain_5htrp => Brain_co2 + Brain_srtn in the cytosol. Brain_5HLTDL, encoded by DDC.
- Brain_h2o + Brain_o2 + Brain_srtn => Brain_h2o2 + Brain_nh4 + Brain_5hoxindact in the cytosol. Brain_5HOXINOXDA, encoded by MAOA or MAOB.
- Brain_h2o + Brain_o2 + Brain_5hoxindact => Brain_h2o2 + Brain_h + Brain_5hoxindoa in the cytosol. Brain_5HOXINDACTO2OX, encoded by AOX1.
- Brain_h2o + Brain_nad + Brain_5hoxindact <=> 2 Brain_h + Brain_nadh + Brain_5hoxindoa in the cytosol. Brain_r0758, encoded by ALDH3A2 or ALDH2 or ALDH1B1 or ALDH9A1 or ALDH7A1.
- Brain_h2o + Brain_h + Brain_adn => Brain_nh4 + Brain_ins in the cytosol. Brain_ADA, encoded by ADA.
- Brain_pi + Brain_ins <=> Brain_hxan + Brain_r1p in the cytosol. Brain_PUNP5, encoded by PNP.
- Brain_h2o + Brain_nad + Brain_hxan <=> Brain_h + Brain_nadh + Brain_xan in the cytosol. Brain_r0394, encoded by XDH.
- Brain_h + Brain_amet => Brain_co2 + Brain_ametam in the cytosol. Brain_ADMDC, encoded by AMD1.
- Brain_ametam + Brain_spmd => Brain_h + Brain_sprm + Brain_5mta in the cytosol. Brain_SPRMS, encoded by SMS or SRM.
- Brain_pi + Brain_5mta => Brain_ade + Brain_5mdr1p in the cytosol. Brain_MTAP, encoded by MTAP.
- Brain_5mdr1p <=> Brain_5mdru1p in the cytosol. Brain_MTRI, no gene assigned.
- Brain_5mdru1p => Brain_h2o + Brain_dkmpp in the cytosol. Brain_MDRPD, no gene assigned.
- Brain_h2o + Brain_o2 + Brain_dkmpp => 2 Brain_h + Brain_pi + Brain_for + Brain_2kmb in the cytosol. Brain_DKMPPD, no gene assigned.
- Brain_glu_L + Brain_2kmb <=> Brain_akg + Brain_met_L in the cytosol. Brain_UNK3r, no gene assigned.
- Brain_akg + Brain_Lkynr => Brain_glu_L + Brain_4aphdob in the cytosol. Brain_KYNAKGAT, encoded by AADAT or KYAT1 or AADAT.
- Brain_4aphdob => Brain_h2o + Brain_kynate in the cytosol. Brain_KYNATESYN, no gene assigned.
- Brain_h2o + Brain_nad + Brain_3m4hpga => 2 Brain_h + Brain_nadh + Brain_3mox4hoxm in the cytosol. Brain_3MOX4HOXPGALDOX, encoded by ALDH3B2 or ALDH1A3 or ALDH3B1 or ALDH3A1.
- 2 Brain_h + Brain_Rtotal2coa + Brain_alpa_hs => Brain_coa + Brain_pa_hs in the cytosol. Brain_AGPAT1, encoded by AGPAT2 or GPAT4 or AGPAT4 or AGPAT3 or AGPAT3 or AGPAT5 or AGPAT1 or MBOAT2.
- Brain_atp + Brain_coa + Brain_lnlnca => Brain_amp + Brain_ppi + Brain_lnlncacoa in the cytosol. Brain_FACOAL1832, encoded by ACSL1.
- Brain_h2o + Brain_amp => Brain_pi + Brain_adn in the cytosol. Brain_NTD7, encoded by NT5E or NT5C.
- Brain_pi + Brain_adn <=> Brain_ade + Brain_r1p in the cytosol. Brain_PUNP1, encoded by PNP.
- Brain_ade + Brain_prpp => Brain_amp + Brain_ppi in the cytosol. Brain_ADPT, encoded by APRT.
- Brain_amp + Brain_gtp <=> Brain_adp + Brain_gdp in the cytosol. Brain_ADK3, encoded by AK5 or AK5.
- Brain_adp + Brain_trdrd => Brain_h2o + Brain_dadp + Brain_trdox in the cytosol. Brain_RNDR1, encoded by (RRM1 and RRM2) or RRM2B.
- Brain_damp + Brain_datp <=> 2 Brain_dadp in the cytosol. Brain_ADKd, encoded by AK5 or AK5.
- Brain_h + Brain_pep + Brain_dadp => Brain_pyr + Brain_datp in the cytosol. Brain_r0280, encoded by PKLR.
- Brain_datp + Brain_glc_D => Brain_h + Brain_dadp + Brain_g6p in the cytosol. Brain_r0355, encoded by GCK or HK1 or HK2 or HK3.
- Brain_datp + Brain_dtdp <=> Brain_dadp + Brain_dttp in the cytosol. Brain_RE0453C, no gene assigned.
- Brain_atp + Brain_damp <=> Brain_adp + Brain_dadp in the cytosol. Brain_r0345, encoded by AK2 or AK1 or AK7 or AK5 or AK4 or 100507855.1.
- Brain_atp + Brain_dump <=> Brain_adp + Brain_dudp in the cytosol. Brain_URIDK3, no gene assigned.
- Brain_h + Brain_adp + Brain_pep => Brain_atp + Brain_pyr in the cytosol. Brain_PYK, encoded by PKM or PKLR or PKM or PKLR or PKM.
- Brain_atp + Brain_acgal => Brain_h + Brain_adp + Brain_acgal1p in the cytosol. Brain_ACGALK, no gene assigned.
- Brain_h + Brain_acgal1p + Brain_utp => Brain_ppi + Brain_udpacgal in the cytosol. Brain_UAGALDP, no gene assigned.
- Brain_ppi + Brain_nicrnt <=> Brain_h + Brain_nac + Brain_prpp in the cytosol. Brain_r0391, encoded by NAPRT or QPRT.
- Brain_h + Brain_nadh + Brain_xoldioloneh => Brain_nad + Brain_xoltriol in the cytosol. Brain_AKR1C42, encoded by AKR1C4.
- Brain_nad + Brain_12ppd_R => Brain_h + Brain_nadh + Brain_lald_D in the cytosol. Brain_ALCD21_D, encoded by ADH4 or PTGR3 or ADH1B or ADH5 or ADH7 or (ADH1B and ADH1A) or ADH1A or ADH6 or ADHFE1 or (ADH1B and ADH1C) or (ADH1C and ADH1A) or PTGR3 or ADH1C.
- Brain_asp_L + Brain_cbp <=> Brain_h + Brain_pi + Brain_cbasp in the cytosol. Brain_ASPCTr, encoded by CAD.
- Brain_h2o + Brain_dhor_S <=> Brain_h + Brain_cbasp in the cytosol. Brain_DHORTS, encoded by CAD.
- Brain_h + Brain_nadph + Brain_biliverd => Brain_nadp + Brain_bilirub in the cytosol. Brain_BILIRED, encoded by BLVRB or BLVRA.
- Brain_bilirub + Brain_udpglcur <=> Brain_udp + Brain_bilglcur in the cytosol. Brain_UGT1A10c, no gene assigned.
- Brain_utp + Brain_ump <=> 2 Brain_udp in the cytosol. Brain_UMPK3, encoded by CMPK1.
- Brain_dctp + Brain_ump <=> Brain_udp + Brain_dcdp in the cytosol. Brain_UMPK6, encoded by CMPK1.
- Brain_dgtp + Brain_dcmp <=> Brain_dgdp + Brain_dcdp in the cytosol. Brain_CYTK11, encoded by CMPK1.
- Brain_ctp + Brain_dcmp <=> Brain_cdp + Brain_dcdp in the cytosol. Brain_CYTK5, encoded by CMPK1.
- Brain_cmp + Brain_ctp <=> 2 Brain_cdp in the cytosol. Brain_CYTK6, encoded by CMPK1.
- Brain_h + Brain_pep + Brain_cdp => Brain_pyr + Brain_ctp in the cytosol. Brain_r0153, encoded by PKLR.
- Brain_h + Brain_ctp + Brain_cholp => Brain_ppi + Brain_cdpchol in the cytosol. Brain_CHLPCTD, encoded by PCYT1A or PCYT1B.
- Brain_cdpchol + Brain_dag_hs => Brain_h + Brain_cmp + Brain_pchol_hs in the cytosol. Brain_CEPTC, encoded by CEPT1 or CHPT1.
- Brain_cdpdag_hs + Brain_inost <=> Brain_h + Brain_cmp + Brain_pail_hs in the cytosol. Brain_CDIPTr, encoded by CDIPT or CDIPT.
- Brain_cytd + Brain_dutp <=> Brain_h + Brain_cmp + Brain_dudp in the cytosol. Brain_r0531, encoded by UCK1 or UCK2.
- Brain_uri + Brain_dutp <=> Brain_h + Brain_dudp + Brain_ump in the cytosol. Brain_r1156, encoded by UCK1 or UCK2 or UCKL1.
- Brain_h + Brain_nadph + Brain_prostge2 => Brain_nadp + Brain_prostgf2 in the cytosol. Brain_CBR2, encoded by CBR1.
- Brain_nadp + Brain_dhcrm_hs => Brain_h + Brain_nadph + Brain_crm_hs in the cytosol. Brain_DHCRD1, encoded by DEGS1 or DEGS1 or DEGS2.
- Brain_pchol_hs + Brain_crm_hs => Brain_dag_hs + Brain_sphmyln_hs in the cytosol. Brain_SMS, encoded by SGMS1.
- Brain_cdpea + Brain_dag_hs => Brain_h + Brain_cmp + Brain_pe_hs in the cytosol. Brain_CEPTE, encoded by CEPT1.
- Brain_o2 + Brain_h + Brain_nadh + Brain_pmtcoa => 2 Brain_h2o + Brain_nad + Brain_hdcoa in the cytosol. Brain_DESAT16_2, encoded by SCD.
- Brain_h2o + Brain_o2 + Brain_3moxtyr => Brain_h2o2 + Brain_nh4 + Brain_3mox4hpac in the cytosol. Brain_3MOXTYROX, encoded by MAOA or MAOB.
- Brain_h2o2 + Brain_urate <=> 2 Brain_h + Brain_urea + Brain_CE0074 in the cytosol. Brain_RE2888C, encoded by TPO or PRDX6.
- Brain_o2 + Brain_h + Brain_nadh + Brain_lnlncacoa => 2 Brain_h2o + Brain_nad + Brain_strdnccoa in the cytosol. Brain_DESAT18_10, encoded by FADS2.
- Brain_h2o + Brain_o2 + Brain_adrnl => Brain_h2o2 + Brain_34dhmald + Brain_mma in the cytosol. Brain_41R1H2MAE12BOOX, encoded by MAOA or MAOB.
- Brain_h2o2 + Brain_dopa => 2 Brain_h2o + Brain_CE5276 in the cytosol. Brain_RE3095C, encoded by TPO or PRDX6.
- Brain_gthrd + Brain_CE5276 <=> Brain_CE5025 in the cytosol. Brain_RE2296C, no gene assigned.
- Brain_CE5276 => Brain_h + Brain_CE5665 in the cytosol. Brain_DOPACCL, no gene assigned.
- Brain_o2 + Brain_CE5665 => Brain_h2o2 + Brain_23dh1i56dio in the cytosol. Brain_LACROX, no gene assigned.
- Brain_h + Brain_nadh + Brain_23dh1i56dio => Brain_nad + Brain_CE5665 in the cytosol. Brain_NADQNOXR, encoded by NQO1.
- Brain_nad + Brain_gthrd + Brain_fald <=> Brain_h + Brain_nadh + Brain_Sfglutth in the cytosol. Brain_FALDH, encoded by ADH5.
- Brain_h2o + Brain_Sfglutth => Brain_h + Brain_for + Brain_gthrd in the cytosol. Brain_SFGTH, encoded by ESD.
- Brain_atp + Brain_for + Brain_thf => Brain_10fthf + Brain_adp + Brain_pi in the cytosol. Brain_FTHFL, encoded by MTHFD1L or MTHFD1.
- Brain_10fthf + Brain_h2o + Brain_nadp => Brain_h + Brain_nadph + Brain_co2 + Brain_thf in the cytosol. Brain_FTHFDH, encoded by ALDH1L1 or ALDH1L2.
- Brain_o2 + Brain_h + Brain_nadh + Brain_stcoa => 2 Brain_h2o + Brain_nad + Brain_odecoa in the cytosol. Brain_DESAT18_3, encoded by SCD.
- Brain_h2o + Brain_o2 + Brain_nrpphr => Brain_h2o2 + Brain_nh4 + Brain_34dhmald in the cytosol. Brain_41R2A1H12BOOX, encoded by MAOA or MAOB.
- Brain_nh4 + Brain_atp + Brain_utp => 2 Brain_h + Brain_adp + Brain_pi + Brain_ctp in the cytosol. Brain_CTPS1, encoded by CTPS1 or CTPS2.
- Brain_atp + Brain_dgmp <=> Brain_adp + Brain_dgdp in the cytosol. Brain_DGK1, encoded by GUK1.
- Brain_atp + Brain_dtdp <=> Brain_adp + Brain_dttp in the cytosol. Brain_NDPK4, encoded by NME4.
- Brain_h + Brain_pep + Brain_dtdp <=> Brain_pyr + Brain_dttp in the cytosol. Brain_RE2954C, encoded by PKM.
- Brain_pyr + Brain_gln_L => Brain_ala_L + Brain_HC00591 in the cytosol. Brain_r0156, no gene assigned.
- Brain_h2o + Brain_HC00591 => Brain_nh4 + Brain_akg in the cytosol. Brain_r0085, encoded by NIT2.
- Brain_akg + Brain_asp_L <=> Brain_glu_L + Brain_oaa in the cytosol. Brain_ASPTA, encoded by GOT2.
- Brain_atp + Brain_glu_L + Brain_cys_L => Brain_h + Brain_adp + Brain_pi + Brain_glucys in the cytosol. Brain_GLUCYS, encoded by GCLC and GCLM.
- Brain_atp + Brain_gly + Brain_glucys => Brain_h + Brain_adp + Brain_pi + Brain_gthrd in the cytosol. Brain_GTHS, encoded by GSS.
- Brain_dhdascb + 2 Brain_gthrd => Brain_h + Brain_ascb_L + Brain_gthox in the cytosol. Brain_GTHDH, no gene assigned.
- Brain_o2 + Brain_h + Brain_dopa + Brain_ascb_L => Brain_h2o + Brain_nrpphr + Brain_dhdascb in the cytosol. Brain_DOPABMO, encoded by MOXD1 or DBH.
- Brain_nadph + Brain_dhdascb => Brain_nadp + Brain_ascb_L in the cytosol. Brain_DASCBR, encoded by GLRX or GLRX2 or GLRX2.
- Brain_nadp + Brain_56dura <=> Brain_h + Brain_nadph + Brain_ura in the cytosol. Brain_DURAD, encoded by DPYD.
- Brain_o2 + Brain_h + Brain_nadh + Brain_stcoa => 2 Brain_h2o + Brain_nad + Brain_octd11ecoa in the cytosol. Brain_DESAT18_4, encoded by SCD.
- Brain_h2o + Brain_acmanap + Brain_pep => Brain_pi + Brain_acnamp in the cytosol. Brain_ACNAM9PL, encoded by NANS.
- Brain_h2o + Brain_acnamp => Brain_pi + Brain_acnam in the cytosol. Brain_ACNAMPH, encoded by NANP or ACP5 or ACP6.
- Brain_acnam + Brain_ctp => Brain_ppi + Brain_cmpacna in the cytosol. Brain_CMPSAS, encoded by CMAS.
- Brain_galgluside_hs + Brain_cmpacna => Brain_h + Brain_cmp + Brain_gm3_hs in the cytosol. Brain_HMR_0824, encoded by ST3GAL5.
- Brain_udpacgal + Brain_gm3_hs => Brain_h + Brain_udp + Brain_gm2_hs in the cytosol. Brain_HMR_0827, encoded by B4GALNT1.
- Brain_cmpacna + Brain_gm2_hs => Brain_h + Brain_cmp + Brain_gd2_hs in the cytosol. Brain_HMR_0851, encoded by ST8SIA1.
- Brain_udpgal + Brain_gd2_hs => Brain_h + Brain_udp + Brain_gd1b_hs in the cytosol. Brain_HMR_0843, encoded by B3GALT4 or B3GALT4.
- Brain_cmpacna + Brain_gd1b_hs => Brain_h + Brain_cmp + Brain_gt1b_hs in the cytosol. Brain_HMR_0844, encoded by ST3GAL1 or ST3GAL4 or ST3GAL2.
- Brain_cmpacna + Brain_gt1b_hs => Brain_h + Brain_cmp + Brain_gq1balpha_hs in the cytosol. Brain_HMR_0848, encoded by ST6GALNAC6.
- Brain_o2 + Brain_h + Brain_nadh + Brain_stcoa => 2 Brain_h2o + Brain_nad + Brain_od2coa in the cytosol. Brain_DESAT18_5, encoded by SCD.
- Brain_h2o + Brain_o2 + Brain_aprut => Brain_h2o2 + Brain_nh4 + Brain_n4abutn in the cytosol. Brain_APRTO2, encoded by MAOA or MAOB.
- Brain_h2o + Brain_nad + Brain_n4abutn => 2 Brain_h + Brain_nadh + Brain_4aabutn in the cytosol. Brain_NABTNO, encoded by ALDH1A2 or ALDH7A1 or ALDH1A1 or ALDH3A2 or ALDH1A2 or ALDH9A1 or ALDH1A2.
- Brain_o2 + Brain_h + Brain_nadh + Brain_odecoa => 2 Brain_h2o + Brain_nad + Brain_lneldccoa in the cytosol. Brain_DESAT18_6, encoded by FADS2.
- Brain_h2o + Brain_Rtotal2coa => Brain_h + Brain_coa + Brain_Rtotal2 in the cytosol. Brain_ARTCOAL2, no gene assigned.
- Brain_atp + Brain_coa + Brain_strdnc => Brain_amp + Brain_ppi + Brain_strdnccoa in the cytosol. Brain_FACOAL184, encoded by ACSL1.
- Brain_h + Brain_g1p + Brain_utp <=> Brain_ppi + Brain_udpg in the cytosol. Brain_GALU, encoded by UGP2 or UGP2.
- Brain_h2o + Brain_ppi => Brain_h + 2 Brain_pi in the cytosol. Brain_PPA, no gene assigned.
- Brain_o2 + Brain_h + Brain_nadh + Brain_octd11ecoa => 2 Brain_h2o + Brain_nad + Brain_lneldccoa in the cytosol. Brain_DESAT18_7, encoded by FADS2.
- Brain_h2o + Brain_atp + Brain_asp_L + Brain_gln_L => Brain_h + Brain_glu_L + Brain_amp + Brain_ppi + Brain_asn_L in the cytosol. Brain_ASNS1, encoded by ASNS or ASNS or ASNS.
- 20.6508 Brain_h2o [cytosol] + 20.7045 Brain_atp [cytosol] + 0.38587 Brain_glu_L [cytosol] + 0.35261 Brain_asp_L [cytosol] + 0.036117 Brain_gtp [cytosol] + 0.50563 Brain_ala_L [cytosol] + 0.27942 Brain_asn_L [cytosol] + 0.046571 Brain_cys_L [cytosol] + 0.326 Brain_gln_L [cytosol] + 0.53889 Brain_gly [cytosol] + 0.39253 Brain_ser_L [cytosol] + 0.31269 Brain_thr_L [cytosol] + 0.59211 Brain_lys_L [cytosol] + 0.35926 Brain_arg_L [cytosol] + 0.15302 Brain_met_L [cytosol] + 0.023315 Brain_pail_hs [cytosol] + 0.039036 Brain_ctp [cytosol] + 0.15446 Brain_pchol_hs [cytosol] + 0.055374 Brain_pe_hs [cytosol] + 0.020401 Brain_chsterol [cytosol] + 0.002914 Brain_pglyc_hs [cytosol] + 0.011658 Brain_clpn_hs [cytosol] + 0.053446 Brain_utp [cytosol] + 0.27519 Brain_g6p [cytosol] + 0.12641 Brain_his_L [cytosol] + 0.15967 Brain_tyr_L [cytosol] + 0.28608 Brain_ile_L [cytosol] + 0.54554 Brain_leu_L [cytosol] + 0.013306 Brain_trp_L [cytosol] + 0.25947 Brain_phe_L [cytosol] + 0.41248 Brain_pro_L [cytosol] + 0.005829 Brain_ps_hs [cytosol] + 0.017486 Brain_sphmyln_hs [cytosol] + 0.35261 Brain_val_L [cytosol] => 20.6508 Brain_h [cytosol] + 20.6508 Brain_adp [cytosol] + 20.6508 Brain_pi [cytosol] + Brain_lipid_membrane [cytosol] + Brain_proteome [cytosol] + Brain_transcriptome [cytosol] + Brain_biomass_maintenance_dummy_objective. Brain_biomass_maintenance, no gene assigned.
- Brain_o2 + Brain_h + Brain_nadh + Brain_od2coa => 2 Brain_h2o + Brain_nad + Brain_lneldccoa in the cytosol. Brain_DESAT18_8, encoded by FADS2.
- Brain_h2o [cytosol] + Brain_atp [cytosol] + Brain_na1 [extracellular space] + Brain_btn [extracellular space] => Brain_h [cytosol] + Brain_adp [cytosol] + Brain_pi [cytosol] + Brain_na1 [cytosol] + Brain_btn [cytosol]. Brain_BTNt3i, encoded by SLC5A6.
- Brain_h + Brain_atp + Brain_btn => Brain_ppi + Brain_btamp in the cytosol. Brain_BACCL, encoded by HLCS.
- Brain_apoC_Lys + Brain_btamp => Brain_h + Brain_amp + Brain_apoC_Lys_btn in the cytosol. Brain_BTNPL, encoded by HLCS.
- Brain_h2o + Brain_apoC_Lys_btn => Brain_apoC + Brain_biocyt in the cytosol. Brain_APOC_LYS_BTNP, no gene assigned.
- Brain_lys_L + Brain_apoC => Brain_h2o + Brain_h + Brain_apoC_Lys in the cytosol. Brain_APOCF, no gene assigned.
- Brain_h2o + Brain_cholp => Brain_pi + Brain_chol in the cytosol. Brain_CHLP, encoded by PHOSPHO1.
- Brain_atp + Brain_chol => Brain_h + Brain_adp + Brain_cholp in the cytosol. Brain_CHOLK, encoded by CHKB or CHKA or CHKB or CHKA.
- Brain_amet + Brain_HC01842 <=> Brain_ahcys + Brain_cholp in the cytosol. Brain_r0789, no gene assigned.
- Brain_amet + Brain_gudac <=> Brain_h + Brain_ahcys + Brain_creat in the cytosol. Brain_GACMTRc, encoded by GAMT or GAMT.
- Brain_amet + Brain_ethamp <=> Brain_h + Brain_ahcys + Brain_HC00718 in the cytosol. Brain_r0480, no gene assigned.
- Brain_amet + Brain_HC00718 <=> 2 Brain_h + Brain_ahcys + Brain_HC01842 in the cytosol. Brain_r0788, no gene assigned.
- Brain_h2o + Brain_ahcys <=> Brain_adn + Brain_hcys_L in the cytosol. Brain_AHC, no gene assigned.
- Brain_atp + Brain_adn => Brain_h + Brain_adp + Brain_amp in the cytosol. Brain_ADNK1, no gene assigned.
- Brain_o2 + Brain_h + Brain_nadh + Brain_lnlccoa => 2 Brain_h2o + Brain_nad + Brain_lnlncgcoa in the cytosol. Brain_DESAT18_9, encoded by FADS2 or FADS1.
- Brain_h2o + Brain_56dura => Brain_h + Brain_cala in the cytosol. Brain_DHPM1, encoded by DPYS or DPYSL3 or DPYSL2.
- Brain_h2o + 2 Brain_h + Brain_cala => Brain_nh4 + Brain_co2 + Brain_ala_B in the cytosol. Brain_UPPN, encoded by UPB1.
- Brain_atp + Brain_ala_B + Brain_his_L => Brain_h + Brain_amp + Brain_ppi + Brain_carn in the cytosol. Brain_r0283, encoded by CARNS1.
- Brain_h2o + Brain_carn => Brain_ala_B + Brain_his_L in the cytosol. Brain_NBAHH_ir, encoded by CNDP1 or CNDP2.
- Brain_h + Brain_his_L => Brain_co2 + Brain_hista in the cytosol. Brain_HISDC, encoded by DDC or HDC.
- Brain_h2o + Brain_o2 + Brain_hista => Brain_h2o2 + Brain_nh4 + Brain_im4act in the cytosol. Brain_HISTASE, encoded by AOC1 or AOC2 or AOC2.
- Brain_h2o + Brain_nad + Brain_im4act => 2 Brain_h + Brain_nadh + Brain_im4ac in the cytosol. Brain_IMACTD, encoded by ALDH1A1 or ALDH1A2 or ALDH3A2 or ALDH1A2 or ALDH9A1 or ALDH7A1 or ALDH1A2.
- Brain_o2 + Brain_h + Brain_nadh + Brain_dlnlcgcoa => 2 Brain_h2o + Brain_nad + Brain_arachdcoa in the cytosol. Brain_DESAT20_1, encoded by FADS1.
- Brain_h2o + Brain_arachdcoa => Brain_h + Brain_coa + Brain_arachd in the cytosol. Brain_HMR_0410, encoded by ACOT7 or ACOT2 or BAAT or ACOT4 or ACOT1 or ACOT6 or LOC344967.
- Brain_o2 + Brain_arachd => Brain_12HPET in the cytosol. Brain_ALOX12, encoded by ALOX12.
- Brain_o2 + Brain_arachd => Brain_15HPET in the cytosol. Brain_ALOX15, encoded by ALOX15B or ALOX15.
- Brain_o2 + Brain_15HPET => Brain_h2o2 + Brain_CE2567 in the cytosol. Brain_RE3033C, no gene assigned.
- Brain_h2o + Brain_CE2567 <=> Brain_C06315 in the cytosol. Brain_RE3038C, encoded by EPHX2.
- Brain_h2o + Brain_CE2567 <=> Brain_C06314 in the cytosol. Brain_RE3040C, encoded by EPHX2.
- Brain_15HPET <=> Brain_CE7172 in the cytosol. Brain_RE3036C, encoded by ALOX12.
- Brain_o2 + 2 Brain_CE7172 => 2 Brain_C06315 in the cytosol. Brain_RE3044C, no gene assigned.
- Brain_15HPET <=> Brain_h2o + Brain_CE7082 in the cytosol. Brain_RE3490C, no gene assigned.
- Brain_h2o + Brain_f26bp => Brain_pi + Brain_f6p in the cytosol. Brain_FBP26, encoded by FBP1 or PFKFB4 or PFKFB1 or PFKFB3 or PFKFB2 or FBP2.
- Brain_atp + Brain_f6p => Brain_h + Brain_adp + Brain_f26bp in the cytosol. Brain_PFK26, encoded by PFKFB4 or PFKFB1 or PFKFB3 or PFKFB2.
- Brain_o2 + Brain_h + Brain_nadh + Brain_eicostetcoa => 2 Brain_h2o + Brain_nad + Brain_tmndnccoa in the cytosol. Brain_DESAT20_2, encoded by FADS1.
- Brain_h2o + Brain_Lfmkynr => Brain_h + Brain_for + Brain_Lkynr in the cytosol. Brain_FKYNH, encoded by AFMID.
- Brain_h2o + Brain_Lkynr => Brain_h + Brain_ala_L + Brain_anth in the cytosol. Brain_KYN, encoded by KYNU.
- Brain_ala_L <=> Brain_ala_D in the cytosol. Brain_ALAR, encoded by PLPBP.
- Brain_o2 + 5 Brain_h + 4 Brain_nadph + Brain_lnlncgcoa + Brain_malcoa => 3 Brain_h2o + 4 Brain_nadp + Brain_co2 + Brain_coa + Brain_dlnlcgcoa in the cytosol. Brain_FAEL183, encoded by ELOVL4 or ELOVL6 or ELOVL5 or ELOVL2.
- Brain_atp + Brain_coa + Brain_crvnc => Brain_amp + Brain_ppi + Brain_c226coa in the cytosol. Brain_FACOAL226, encoded by ACSL1.
- Brain_ppi + Brain_ttc_ggdp <=> Brain_frdp + Brain_dmpp in the cytosol. Brain_HMR_1532, encoded by GGPS1 or FDPS.
- Brain_ipdp <=> Brain_dmpp in the cytosol. Brain_IPDDI, encoded by IDI1 or IDI2.
- Brain_ipdp + Brain_dmpp => Brain_ppi + Brain_grdp in the cytosol. Brain_DMATT, encoded by FDPS.
- Brain_ipdp + Brain_grdp => Brain_ppi + Brain_frdp in the cytosol. Brain_GRTT, encoded by FDPS.
- 7 Brain_ipdp + Brain_frdp => 7 Brain_ppi + Brain_decdp in the cytosol. Brain_DPPS, no gene assigned.
- Brain_ipdp + Brain_frdp => Brain_ppi + Brain_ttc_ggdp in the cytosol. Brain_FT, encoded by ALDH1L1 or ALDH1L2.
- Brain_taur + Brain_cholcoa <=> Brain_coa + Brain_tchola in the cytosol. Brain_r0630, encoded by BAAT.
- Brain_gly + Brain_dcholcoa <=> Brain_coa + Brain_dgchol in the cytosol. Brain_r0797, encoded by BAAT.
- Brain_h2o + Brain_stcoa <=> Brain_h + Brain_coa + Brain_ocdca in the cytosol. Brain_RE0344C, encoded by ACOT6 or ACOT1 or BAAT.
- Brain_h2o + Brain_arachcoa <=> Brain_h + Brain_coa + Brain_arach in the cytosol. Brain_RE0577C, encoded by ACOT6 or ACOT1 or BAAT.
- Brain_h2o + Brain_docoscoa <=> Brain_h + Brain_coa + Brain_docosac in the cytosol. Brain_RE0578C, encoded by ACOT6 or ACOT1 or BAAT.
- Brain_h2o + Brain_ttccoa <=> Brain_h + Brain_coa + Brain_lgnc in the cytosol. Brain_RE0579C, encoded by ACOT6 or ACOT1 or BAAT.
- Brain_accoa + Brain_spmd <=> Brain_h + Brain_coa + Brain_N1aspmd in the cytosol. Brain_RE1234C, no gene assigned.
- Brain_accoa + Brain_spmd <=> Brain_h + Brain_coa + Brain_n8aspmd in the cytosol. Brain_RE1235C, no gene assigned.
- Brain_h2o + Brain_nrvnccoa <=> Brain_h + Brain_coa + Brain_nrvnc in the cytosol. Brain_RE3237C, no gene assigned.
- Brain_h2o + Brain_CE5151 <=> Brain_h + Brain_coa + Brain_CE2510 in the cytosol. Brain_RE3238C, no gene assigned.
- Brain_h2o + Brain_CE5155 <=> Brain_h + Brain_coa + Brain_doco13ac in the cytosol. Brain_RE3239C, no gene assigned.
- Brain_h2o + Brain_odecoa <=> Brain_h + Brain_coa + Brain_ocdcea in the cytosol. Brain_RE3245C, no gene assigned.
- Brain_atp + Brain_coa + Brain_docosac => Brain_amp + Brain_ppi + Brain_docoscoa in the cytosol. Brain_DOCOSACT, encoded by ACSBG1 or ACSBG2.
- 2 Brain_accoa <=> Brain_coa + Brain_aacoa in the cytosol. Brain_ACACT1r, encoded by (HADHA and HADHB) or ACAT1.
- Brain_h2o + Brain_accoa + Brain_aacoa => Brain_h + Brain_coa + Brain_hmgcoa in the cytosol. Brain_HMGCOASi, encoded by HMGCS1 or HMGCS1.
- Brain_atp + Brain_coa + Brain_caproic => Brain_amp + Brain_ppi + Brain_hxcoa in the cytosol. Brain_HMR_0168, encoded by ACSM3 or ACSM2B or ACSM1 or ACSM5 or ACSM2A or ACSM4.
- Brain_h2o + Brain_hxcoa => Brain_h + Brain_coa + Brain_caproic in the cytosol. Brain_CAPROICc, no gene assigned.
- Brain_crn + Brain_M00127 <=> Brain_coa + Brain_elaidcrn in the cytosol. Brain_HMR_2666, encoded by CPT1A or CPT1C or CPT1B.
- Brain_atp + Brain_coa + Brain_prist => Brain_amp + Brain_ppi + Brain_pristcoa in the cytosol. Brain_FACOAL191, encoded by SLC27A2.
- Brain_atp + Brain_coa + Brain_phyt => Brain_amp + Brain_ppi + Brain_phytcoa in the cytosol. Brain_FACOAL206, encoded by SLC27A2.
- Brain_atp + Brain_coa + Brain_octa => Brain_amp + Brain_ppi + Brain_occoa in the cytosol. Brain_FACOAL80i, encoded by ACSL3 or ACSL3.
- 3 Brain_h + 2 Brain_nadph + Brain_occoa + Brain_malcoa => Brain_h2o + 2 Brain_nadp + Brain_co2 + Brain_coa + Brain_dcacoa in the cytosol. Brain_FAS100COA, encoded by (FASN) or (FASN and ELOVL6) and (ELOVL5) and (ELOVL2).
- Brain_taur + Brain_dcholcoa <=> Brain_coa + Brain_tdchola in the cytosol. Brain_RE1845C, encoded by BAAT.
- Brain_h2o + Brain_ppcoa <=> Brain_h + Brain_coa + Brain_ppa in the cytosol. Brain_RE2649C, encoded by ACOT6 or ACOT1 or BAAT.
- Brain_coa + Brain_HC01668 => Brain_h + Brain_amp + Brain_ppcoa in the cytosol. Brain_r0220, encoded by ACSS3 or ACSS2 or ACSS1.
- Brain_o2 + 5 Brain_h + 4 Brain_nadph + Brain_strdnccoa + Brain_malcoa => 3 Brain_h2o + 4 Brain_nadp + Brain_co2 + Brain_coa + Brain_eicostetcoa in the cytosol. Brain_FAEL184, encoded by ELOVL4 or ELOVL6 or ELOVL5 or ELOVL2.
- Brain_coa + Brain_M02637 <=> Brain_crn + Brain_lnlncacoa in the cytosol. Brain_HMR_2711, encoded by CPT1A or CPT1C or CPT1B.
- Brain_h + Brain_nadph + Brain_CE4812 <=> Brain_nadp + Brain_eicostetcoa in the cytosol. Brain_RE3106C, no gene assigned.
- Brain_h + Brain_nadph + Brain_estrone <=> Brain_nadp + Brain_estradiol in the cytosol. Brain_HSD17B1, encoded by HSD17B1 or HSD17B8.
- Brain_nadp + Brain_icit => Brain_nadph + Brain_akg + Brain_co2 in the cytosol. Brain_ICDHy, encoded by IDH1.
- Brain_akg + Brain_ile_L <=> Brain_glu_L + Brain_3mop in the cytosol. Brain_ILETA, encoded by BCAT2.
- Brain_h + Brain_glu_L => Brain_co2 + Brain_4abut in the cytosol. Brain_GLUDC, encoded by GAD1 or GAD2 or GAD1.
- Brain_h2o + Brain_gthrd <=> Brain_glu_L + Brain_cgly in the cytosol. Brain_r0129, encoded by (GGT5 or GGT1 or GGTLC1 or GGT2P or LOC102724197 or GGT7 or GGT6) or ((GGT5 or GGT1 or GGTLC1 or GGT2P or LOC102724197 or GGT7 or GGT6) and GGTLC2).
- Brain_h2o + Brain_cgly => Brain_cys_L + Brain_gly in the cytosol. Brain_AMPTASECG, encoded by ANPEP.
- Brain_nadp + 2 Brain_cys_L <=> Brain_h + Brain_nadph + Brain_Lcystin in the cytosol. Brain_r0027, encoded by TXNRD2 or TXNRD1.
- Brain_o2 + 5 Brain_h + 4 Brain_nadph + Brain_tmndnccoa + Brain_malcoa => 3 Brain_h2o + 4 Brain_nadp + Brain_co2 + Brain_coa + Brain_clpndcoa in the cytosol. Brain_FAEL205, encoded by ELOVL4 or ELOVL6 or ELOVL5 or ELOVL2.
- Brain_h + Brain_nadph + Brain_CE4821 <=> Brain_nadp + Brain_clpndcoa in the cytosol. Brain_RE3119C, no gene assigned.
- Brain_nadp + Brain_retinol_cis_11 => Brain_h + Brain_nadph + Brain_retinal_11_cis in the cytosol. Brain_RDH3a, encoded by RDH13 or RDH12 or RDH11 or RDH14 or SDR16C5.
- 3 Brain_h + 2 Brain_nadph + Brain_malcoa + Brain_dcacoa => Brain_h2o + 2 Brain_nadp + Brain_co2 + Brain_coa + Brain_ddcacoa in the cytosol. Brain_FAS120COA, encoded by (FASN) or (FASN and ELOVL6) and (ELOVL5) and (ELOVL2).
- 3 Brain_h + 2 Brain_nadph + Brain_malcoa + Brain_ddcacoa => Brain_h2o + 2 Brain_nadp + Brain_co2 + Brain_coa + Brain_tdcoa in the cytosol. Brain_FAS140COA, encoded by (FASN) or (FASN and ELOVL6) and (ELOVL5) and (ELOVL2).
- Brain_h2o + Brain_4fumacac => Brain_h + Brain_acac + Brain_fum in the cytosol. Brain_FUMAC, encoded by FAH.
- Brain_argsuc <=> Brain_fum + Brain_arg_L in the cytosol. Brain_ARGSL, encoded by ASL.
- Brain_gly + Brain_arg_L <=> Brain_orn + Brain_gudac in the cytosol. Brain_GLYAMDTRc, encoded by GATM.
- Brain_o2 + Brain_h + Brain_nadph + Brain_arg_L => Brain_h2o + Brain_nadp + Brain_nwharg in the cytosol. Brain_NOS1, encoded by NOS3 or NOS2P2 or NOS1 or NOS2 or NOS2 or NOS2P1.
- Brain_h2o + Brain_gluside_hs => Brain_glc_D + Brain_crm_hs in the cytosol. Brain_GBA, encoded by GBA1 or GBA1 or GBA1 or GBA1 or GBA1.
- Brain_crm_hs + Brain_udpg => Brain_h + Brain_udp + Brain_gluside_hs in the cytosol. Brain_HMR_0761, encoded by UGCG.
- 3 Brain_h + 2 Brain_nadph + Brain_tdcoa + Brain_malcoa => Brain_h2o + 2 Brain_nadp + Brain_co2 + Brain_coa + Brain_pmtcoa in the cytosol. Brain_FAS160COA, encoded by (FASN) or (FASN and ELOVL6) and (ELOVL5) and (ELOVL2).
- Brain_h2o + Brain_dxtrn => Brain_glc_D + Brain_glygn3 in the cytosol. Brain_GLDBRAN, encoded by AGL or AGL or AGL or AGL or AGL or AGL.
- Brain_itp + Brain_glc_D => Brain_h + Brain_idp + Brain_g6p in the cytosol. Brain_r0354, encoded by GCK or HK1 or HK2 or HK3.
- Brain_g6p => Brain_mi1p_D in the cytosol. Brain_MI1PS, encoded by ISYNA1.
- Brain_h2o + Brain_mi1p_D => Brain_pi + Brain_inost in the cytosol. Brain_MI1PP, encoded by IMPA1 or IMPA2 or MTMR1 or MTMR2.
- Brain_h2o + Brain_pail_hs <=> Brain_h + Brain_pa_hs + Brain_inost in the cytosol. Brain_RE3273C, encoded by PLD2.
- 3 Brain_h + 2 Brain_nadph + Brain_pmtcoa + Brain_malcoa => Brain_h2o + 2 Brain_nadp + Brain_co2 + Brain_coa + Brain_stcoa in the cytosol. Brain_FAS180COA, encoded by (FASN) or (FASN and ELOVL6) and (ELOVL5) and (ELOVL2).
- 7 Brain_h2o + Brain_glygn3 => 7 Brain_glc_D + Brain_Tyr_ggn in the cytosol. Brain_GLPASE2, encoded by PYGB or PYGL or PYGM.
- Brain_Tyr_ggn + 8 Brain_udpg => 8 Brain_h + 8 Brain_udp + Brain_ggn in the cytosol. Brain_GGNG, encoded by (GYG2 and GYS2) or (GYS2 and GYG1) or (GYS1 and GYG1) or (GYG2 and GYS1).
- 3 Brain_udpg + Brain_ggn => 3 Brain_h + 3 Brain_udp + Brain_glygn1 in the cytosol. Brain_GLGNS1, encoded by (GYG2 and GYS1) or (GYS2 and GYG1) or (GYS1 and GYG1) or (GYG2 and GYS2).
- Brain_glygn1 => Brain_glygn2 in the cytosol. Brain_GLBRAN, encoded by GBE1.
- 3 Brain_pi + Brain_glygn2 => 3 Brain_g1p + Brain_dxtrn in the cytosol. Brain_GLPASE1, encoded by PYGB or PYGM or PYGL.
- Brain_g1p <=> Brain_g6p in the cytosol. Brain_PGMT, encoded by PGM1 or PGM2.
- 3 Brain_nadp + 3 Brain_g6p => 3 Brain_h + 3 Brain_nadph + 3 Brain_6pgl in the cytosol. Brain_G6PDH2c, encoded by G6PD.
- 3 Brain_h2o + 3 Brain_6pgl => 3 Brain_h + 3 Brain_6pgc in the cytosol. Brain_PGLc, encoded by PGLS.
- 3 Brain_nadp + 3 Brain_6pgc => 3 Brain_nadph + 3 Brain_co2 + 3 Brain_ru5p_D in the cytosol. Brain_GNDc, encoded by PGD.
- 9 Brain_h + 6 Brain_nadph + Brain_accoa + 3 Brain_malcoa => 3 Brain_h2o + 6 Brain_nadp + 3 Brain_co2 + 3 Brain_coa + Brain_occoa in the cytosol. Brain_FAS80COA_L, encoded by FASN.
- Brain_h2o + Brain_h + Brain_gua => Brain_nh4 + Brain_xan in the cytosol. Brain_GUAD, encoded by GDA.
- Brain_nh4 + Brain_atp + Brain_glu_L => Brain_h + Brain_adp + Brain_pi + Brain_gln_L in the cytosol. Brain_GLNS, encoded by SLC1A5.
- Brain_h2o + 2 Brain_atp + Brain_hco3 + Brain_gln_L => 2 Brain_h + 2 Brain_adp + Brain_pi + Brain_glu_L + Brain_cbp in the cytosol. Brain_CBPS, encoded by CPS1 or CPS1.
- Brain_h2o + Brain_leuktrC4 <=> Brain_glu_L + Brain_leuktrD4 in the cytosol. Brain_r0641, encoded by (GGT5 or GGT1 or GGTLC1 or GGT2P or LOC102724197 or GGT7 or GGT6) or ((GGT5 or GGT1 or GGTLC1 or GGT2P or LOC102724197 or GGT7 or GGT6) and GGTLC2).
- 6 Brain_atp + 6 Brain_glu_L + Brain_thf => 6 Brain_h + 6 Brain_adp + 6 Brain_pi + Brain_7thf in the cytosol. Brain_r1382, encoded by FPGS.
- 6 Brain_h2o + Brain_7thf => 6 Brain_glu_L + Brain_thf in the cytosol. Brain_r1383, encoded by GGH.
- Brain_akg + Brain_leu_L <=> Brain_glu_L + Brain_4mop in the cytosol. Brain_LEUTA, encoded by BCAT2.
- Brain_akg + Brain_val_L <=> Brain_glu_L + Brain_3mob in the cytosol. Brain_VALTA, encoded by BCAT2.
- Brain_akg + Brain_phe_L <=> Brain_glu_L + Brain_phpyr in the cytosol. Brain_PHETA1, encoded by TAT or GOT2.
- Brain_akg + Brain_tyr_L <=> Brain_34hpp + Brain_glu_L in the cytosol. Brain_TYRTA, encoded by TAT or GOT2.
- Brain_o2 + Brain_34hpp => Brain_co2 + Brain_hgentis in the cytosol. Brain_34HPPOR, encoded by HPD.
- Brain_o2 + Brain_hgentis => Brain_h + Brain_4mlacac in the cytosol. Brain_HGNTOR, encoded by HGD.
- Brain_4mlacac => Brain_4fumacac in the cytosol. Brain_MACACI, encoded by GSTZ1 or GSTZ1 or GSTZ1.
- Brain_10fthf + Brain_gar <=> Brain_h + Brain_thf + Brain_fgam in the cytosol. Brain_GARFT, encoded by GART or GART.